# 4-Aminobutanoate Degradation I (PW366745)

Organism: Providencia stuartii ATCC 25827
Category: Metabolic
Propagated by homology from PW002068

## Description
Putrescine is an organic chemical produced when amino acids are broken down in organsisms, both living and dead. It can be used as a carbon and nitrogen source in E. coli, and is broken down into gamma-aminobutyric acid (GABA). In this pathway, GABA from putrescine degradation reacts with oxoglutaric acid in a reversible reaction catalyzed by 4-aminobutyrate aminotransferase. This reaction forms succinic acid semialdehyde, as well as L-glutamic acid as a byproduct. Succinic acid semialdehyde is then converted to succinic acid in a reaction catalyzed by succinate-semialdehyde dehydrogenase, using NAD as a cofactor. Succinic acid can then be used by the bacteria in the TCA cycle.